Organism: Pseudomonas aeruginosa
Category: Metabolic
Propagated by homology from PW001382

Description
Phospholipids are membrane components in P. aeruginosa. All phospholipids contain sn-glycerol-3-phosphate esterified with fatty acids at the sn-1 and sn-2 positions. The reaction starts from a glycerone phosphate (dihydroxyacetone phosphate) produced in glycolysis. The glycerone phosphate is transformed into an sn-glycerol 3-phosphate (glycerol 3 phosphate) by NADPH-driven glycerol-3-phosphate dehydrogenase. sn-Glycerol 3-phosphate is transformed to a 1-acyl-sn-glycerol 3-phosphate (lysophosphatidic acid). This can be achieved by an sn-glycerol-3-phosphate acyltransferase that interacts either with a long-chain acyl-CoA or with an acyl-[acp]. The 1-acyl-sn-glycerol 3-phosphate is transformed into a 1,2-diacyl-sn-glycerol 3-phosphate (phosphatidic acid) through a 1-acylglycerol-3-phosphate O-acyltransferase. This compound is then converted into a CPD-diacylglycerol through a CTP phosphatidate cytididyltransferase. CPD-diacylglycerol can be transformed either into an L-1-phosphatidylserine or an L-1-phosphatidylglycerol-phosphate through a phosphatidylserine synthase or a phosphatidylglycerophosphate synthase, respectively. The L-1-phosphatidylserine transforms into L-1-phosphatidylethanolamine through a phosphatidylserine decarboxylase. On the other hand, L-1-phosphatidylglycerol-phosphate gets transformed into an L-1-phosphatidyl-glycerol through a phosphatidylglycerophosphatase. These 2 products combine to produce a cardiolipin and an ethanolamine. The L-1 phosphatidyl-glycerol can also interact with cardiolipin synthase resulting in a glycerol and a cardiolipin.

Steps
1. Dihydroxyacetone phosphate + Hydrogen Ion + NADPH => NADP + Glycerol 3-phosphate; enzyme: glycerol-3-phosphate dehydrogenase (aerobic); EC 1.1.1.94
2. CDP-DG(14:0/14:0) + Glycerol 3-phosphate => Cytidine monophosphate + Hydrogen Ion + PGP(14:0/14:0); EC 2.7.8.5
3. Water + PGP(14:0/14:0) => PG(14:0/14:0) + Phosphate; enzyme: phosphatidylglycerophosphatase
4. PG(16:0/19:0cycw7) + PG(14:0/14:0) => Glycerol + CL(16:0/19:0cycw7/14:0/14:0); enzyme: cardiolipin synthase (clsA); EC 2.7.8.-
5. acyl-[acp] + Glycerol 3-phosphate => a holo-[acyl-carrier protein] + LPA(16:0/0:0); enzyme: Glycerol-3-phosphate acyltransferase (plsB); EC 2.3.1.15
6. LPA(16:0/0:0) + acyl-[acp] => a holo-[acyl-carrier protein] + PA(16:0/19:0cycw7); EC 2.3.1.51
7. Cytidine triphosphate + Hydrogen Ion + PA(16:0/19:0cycw7) => CDP-DG(16:0/19:0cycw7) + Pyrophosphate
8. L-Serine + CDP-DG(16:0/19:0cycw7) => Cytidine monophosphate + PS(16:0/19:0cycw7) + Hydrogen Ion
9. PS(16:0/19:0cycw7) + Hydrogen Ion => Carbon dioxide + PE(16:0/19:0cycw7); enzyme: Phosphatidylserine decarboxylase proenzyme (psd)
10. PG(14:0/14:0) + PE(16:0/19:0cycw7) => Ethanolamine + CL(16:0/19:0cycw7/14:0/14:0)
11. LPA(16:0/0:0) + 11,12-Methyleneoctadecanoyl-CoA => Coenzyme A + PA(16:0/19:0cycw7)
12. Palmityl-CoA + Glycerol 3-phosphate => Coenzyme A + LPA(16:0/0:0); enzyme: Glycerol-3-phosphate acyltransferase (plsB)

Linked pathways
Glycolysis and Pyruvate Dehydrogenase (SMP0000807) via Dihydroxyacetone phosphate

Proteins
Cardiolipin synthase A (clsA, B7V5T6); acyl-[acp]; Phosphatidylserine decarboxylase proenzyme (psd, A6VD70); Glycerol-3-phosphate acyltransferase (plsB, B7V2U0)

Metabolites
11,12-Methyleneoctadecanoyl-CoA; CDP-DG(14:0/14:0); CDP-DG(16:0/19:0cycw7); CL(16:0/19:0cycw7/14:0/14:0); Carbon dioxide; Coenzyme A; Cytidine monophosphate; Cytidine triphosphate; Dihydroxyacetone phosphate; Ethanolamine; Glycerol; Glycerol 3-phosphate; Hydrogen Ion; L-Serine; LPA(16:0/0:0); NADP; NADPH; PA(16:0/19:0cycw7); PE(16:0/19:0cycw7); PG(14:0/14:0); PG(16:0/19:0cycw7); PGP(14:0/14:0); PS(16:0/19:0cycw7); Palmityl-CoA; Phosphate; Pyrophosphate; Water; a holo-[acyl-carrier protein]

Pathway: Phospholipid Biosynthesis CL(16:0/19:0cycw7/14:0/14:0) (SMP0121709, PW123017)